UTI89 (AuReMe/MeneVal): methylaspartate cycle
Organism: an organism or community that the file does not name
11 reactions and 31 genes.

- (S)-malate ⇌ H2O + fumarate in the cytosol. fumarate hydratase class II, encoded by (UTI89_C4715) or (UTI89_C1799) or (UTI89_C1800).
- an electron-transfer quinone + succinate ⇌ an electron-transfer quinol + fumarate in the cytosol. fumarate reductase 13 kDa hydrophobic protein, encoded by (UTI89_C4753) or (UTI89_C4754) or (UTI89_C0720) or (UTI89_C0719) or (UTI89_C4751) or (UTI89_C4752) or (UTI89_C0718) or (UTI89_C0120) or (UTI89_C0717).
- (S)-malate + NAD+ ⇌ oxaloacetate + NADH + H+ in the cytosol. malate dehydrogenase, encoded by (UTI89_C3667) or (UTI89_C1697) or (UTI89_C0804) or (UTI89_C4117) or (UTI89_C2490).
- acetyl-CoA + H2O + oxaloacetate → citrate + CoA + H+ in the cytosol. putative citrate synthase, encoded by (UTI89_C0364) or (UTI89_C0715) or (UTI89_C0716).
- citrate ⇌ cis-aconitate + H2O in the cytosol. aconitate hydratase 2, encoded by (UTI89_C1547) or (UTI89_C0131) or (UTI89_C0769).
- cis-aconitate + H2O ⇌ D-threo-isocitrate in the cytosol. cis-aconitate hydratase, encoded by (UTI89_C0131) or (UTI89_C1547) or (UTI89_C0769).
- D-threo-isocitrate + NADP+ ⇌ 2-oxoglutarate + CO2 + NADPH in the cytosol. NADP Isocitrate dehydrogenase, encoded by UTI89_C1266.
- L-glutamate + NAD+ + H2O ⇌ 2-oxoglutarate + ammonium + NADH + H+ in the cytosol. putative glutamate dehydrogenase, encoded by UTI89_C0015.
- (2S, 3S)-3-methylaspartate ⇌ L-glutamate in the cytosol. L-threo-3-Methylaspartate carboxy-aminomethylmutase, encoded by UTI89_C4577.
- (R)-methylmalonyl-CoA ⇌ succinyl-CoA in the cytosol. putative conserved protein, encoded by UTI89_C3303.
- succinate + CoA + ATP ⇌ succinyl-CoA + ADP + phosphate in the cytosol. succinyl-CoA synthetase, encoded by (UTI89_C4635 and UTI89_C0724) or (UTI89_C0723) or (UTI89_C0724) or (UTI89_C4635) or (UTI89_C4634).